Pathway: Nicotinate and nicotinamide metabolism - Staphylococcus aureus subsp. aureus MW2 (CA-MRSA)
KEGG pathway sam00760
Organism: Staphylococcus aureus subsp. aureus MW2 (CA-MRSA) (Prokaryotes > Bacteria > Bacilli > Staphylococcus)
The steps and any description are KEGG's general ones. This genome's genes are matched to them by orthology.
Class: Metabolism > Metabolism of cofactors and vitamins

## Reactions
  Nicotinate D-ribonucleotide <=> Deamino-NAD+. ATP + Nicotinate D-ribonucleotide <=> Diphosphate + Deamino-NAD+ (R03005, EC 2.7.7.18). Catalysed by nicotinate-nucleotide adenylyltransferase: MW1545.
  Deamino-NAD+ => NAD+. ATP + Deamino-NAD+ + Ammonia <=> AMP + Diphosphate + NAD+ (R00189, EC 6.3.1.5). Catalysed by NAD+ synthase: nadE (MW1853).
  Nicotinate D-ribonucleotide <=> Nicotinate. Nicotinate D-ribonucleotide + Diphosphate + ADP + Orthophosphate <=> Nicotinate + 5-Phospho-alpha-D-ribose 1-diphosphate + ATP + H2O + H+ (R01724, EC 6.3.4.21). Catalysed by nicotinate phosphoribosyltransferase: ORFID:MW1854 (MW1854).
  Nicotinate D-ribonucleoside <=> Nicotinate. Nicotinate D-ribonucleoside + Orthophosphate <=> Nicotinate + alpha-D-Ribose 1-phosphate + H+ (R02295, EC 2.4.2.1). Catalysed by purine-nucleoside phosphorylase: pnp (MW0110), deoD (MW2062).
  Nicotinamide D-ribonucleotide <=> NAD+. ATP + Nicotinamide D-ribonucleotide <=> Diphosphate + NAD+ (R00137, EC 2.7.7.18). Catalysed by nicotinate-nucleotide adenylyltransferase: MW1545.
  NAD+ => NADP+. ATP + NAD+ <=> ADP + NADP+ (R00104, EC 2.7.1.23). Catalysed by NAD+ kinase: MW0888.
  NAD+ => Nicotinamide. NAD+ + Histone N6-acetyl-L-lysine + H2O <=> Nicotinamide + Histone-L-lysine + O-Acetyl-ADP-ribose + H+ (R10633, EC 2.3.1.286). Catalysed by NAD-dependent protein deacetylase/lipoamidase: ORFID:MW2123 (MW2123).
  NAD+ => Nicotinamide. NAD+ + Protein N6-acetyl-L-lysine + H2O <=> Nicotinamide + Protein lysine + O-Acetyl-ADP-ribose + H+ (R10634, EC 2.3.1.286). Catalysed by NAD-dependent protein deacetylase/lipoamidase: ORFID:MW2123.
  Nicotinamide-beta-riboside <=> Nicotinamide. Nicotinamide-beta-riboside + Orthophosphate <=> Nicotinamide + alpha-D-Ribose 1-phosphate (R02294, EC 2.4.2.1). Catalysed by purine-nucleoside phosphorylase: pnp, deoD.
